Fatty acid oxidation in Homo sapiens (part 2 of 2)
Subsystem of iPSC_DA (opencobra/cobratoolbox), a genome-scale metabolic model of Homo sapiens. It holds 227 reactions and 64 genes.

- Oxygen + 2-Oxoglutarate + Phytanoyl Coenzyme A -> CO2 + 2-Hydroxyphytanoyl Coenzyme A + Succinate in the peroxisome. Phytanoyl Coenzyme A Dioxygenase, Peroxisomal (EC 1.14.11.18), encoded by PHYH.
- 2-Hydroxyphytanoyl Coenzyme A -> Formyl Coenzyme A + Pristanal in the peroxisome. HMR_3486, encoded by HACL1 or KRTAP11-1.
- NAD+ + H2O + Pristanal -> H+ + NADH + (2R,6S,10S)-Pristanate in the peroxisome. Phytanoyl Coenzyme A Dioxygenase, encoded by PHYH.
- NAD+ + H2O + Pristanal <-> 2 H+ + NADH + (2R,6S,10S)-Pristanate in the peroxisome. Long-Chain-Aldehyde Dehydrogenase, no gene assigned.
- Succinate [peroxisome] <-> Succinate [cytosol]. Transport of Succinate by Diffusion, no gene assigned.
- CoA + 6Z,9Z,12Z,15Z-Octadecatetraenoylcarnitine -> L-Carnitine + Stearidonoyl Coenzyme A in the mitochondrion. Carnitine Transferase, encoded by CPT2.
- 8 H2O + 8 NAD+ + 8 CoA + 4 FAD + Stearidonoyl Coenzyme A -> 8 H+ + 8 NADH + 9 Acetyl Coenzyme A + 4 FADH2 in the mitochondrion. Enoyl Coenzyme A Hydratase, encoded by ACAA1 or HSD17B10 or ACADVL or HADHA or ACADL or ACADM or ECHS1 or HADHB or HADH or ACAA2 or ACAD9.
- CoA + 5Z,8Z,11Z,14Z,17Z-Eicosapentaenoylcarnitine -> L-Carnitine + Eicosa-5,8,11,14,17-All-Cis-Pentaenoyl Coenzyme A in the mitochondrion. Carnitine Transferase, encoded by CPT2.
- 9 H2O + 9 NAD+ + 9 CoA + 4 FAD + Eicosa-5,8,11,14,17-All-Cis-Pentaenoyl Coenzyme A -> 9 H+ + 9 NADH + 10 Acetyl Coenzyme A + 4 FADH2 in the mitochondrion. Enoyl Coenzyme A Hydratase, encoded by ACAA1 or HSD17B10 or ACADVL or HADHA or ACADL or ACADM or ECHS1 or HADHB or HADH or ACAA2 or ACAD9.
- H+ + CoA + Arachidonate -> H2O + Arachidonoyl Coenzyme A in the peroxisome. Palmitoyl Coenzyme A Hydrolase, encoded by ACOT7 or ACOT2 or PPT1 or ACOT4 or ACOT1 or PPT2.
- Octanoyl Coenzyme A (N-C8:0 Coenzyme A) + L-Carnitine -> CoA + Octanoyl Carnitine in the peroxisome. Octanoyl Coenzyme A:L-Carnitine O-Octanoyltransferase, encoded by CROT.
- NADP+ + Lauroyl Coenzyme A <-> H+ + NADPH + Trans-Dodec-2-Enoyl Coenzyme A in the mitochondrion. Trans-Dodec-2-Enoyl Coenzyme A Reductase, encoded by (PECR) or (MECR).
- Trans-Dodec-2-Enoyl Coenzyme A <-> Cis-Dodec-3-Enoyl Coenzyme A in the mitochondrion. Dodecenoyl-Coenzyme A Delta Isomerase, encoded by (ECI1) or (ECI2).
- NADP+ + Decanoyl Coenzyme A (N-C10:0 Coenzyme A) <-> H+ + NADPH + Trans-Dec-2-Enoyl Coenzyme A in the mitochondrion. Trans-Dec-2-Enoyl Coenzyme A Reductase, encoded by (PECR) or (MECR).
- ATP + CoA + Hexadecenoate (N-C16:1) -> AMP + Diphosphate + Trans-Hexadec-2-Enoyl Coenzyme A in the endoplasmic reticulum. Long-Chain-Fatty-Acid---Coa Ligase, encoded by ACSL4 or ACSL3 or ACSBG2 or SLC27A2 or ACSL1 or ACSL6 or ACSL5.
- ATP + 8 H+ + CoA + Stearidonic Acid C18:4, N-3 -> AMP + Diphosphate + Stearoyl Coenzyme A (N-C18:0 Coenzyme A) in the endoplasmic reticulum. Long-Chain-Fatty-Acid---Coa Ligase, encoded by ACSL4 or ACSL3 or ACSBG2 or SLC27A2 or ACSL1 or ACSL6 or ACSL5.
- Arachidonate + ATP + CoA -> AMP + Diphosphate + Arachidonoyl Coenzyme A in the endoplasmic reticulum. Long-Chain-Fatty-Acid---Coa Ligase (EC 6.2.1.15), encoded by ACSL4 or ACSL3 or ACSBG2 or SLC27A2 or ACSL1 or ACSL6 or ACSL5.
- L-Carnitine + Arachidonoyl Coenzyme A <-> CoA + C20:4 Carnitine in the endoplasmic reticulum. Palmitoyl Coenzyme A:L-Carnitine O-Palmitoyltransferase, encoded by CPT1A and CPT2.
- FAD + Cis,Cis-Myristo-5,8-Dienoyl Coenzyme A <-> FADH2 + Trans-2-Cis,Cis-5,8-Tetradecatrienoyl Coenzyme A in the mitochondrion. RE1518M, encoded by (ACADL) or (ACOX1).
- Oxygen + Cis,Cis-Myristo-5,8-Dienoyl Coenzyme A -> Hydrogen Peroxide + Trans-2-Cis,Cis-5,8-Tetradecatrienoyl Coenzyme A in the mitochondrion. Acyl Coenzyme A Oxidase, encoded by ACOX1.
- NAD+ + H2O + Pristanal <-> 2 H+ + NADH + Pristanic Acid in the peroxisome. Long-Chain-Aldehyde Dehydrogenase, no gene assigned.
- ATP + CoA + Alpha-Linolenate -> AMP + Diphosphate + Alpha-Linolenoyl Coenzyme A in the endoplasmic reticulum. Long-Chain-Fatty-Acid- Coenzyme A Ligase, encoded by (SLC27A2) or (ACSL4) or (ACSL3) or (ACSL1) or (ACSL5) or (ACSL6).
- ATP + CoA + 6Z,9Z,12Z,15Z,18Z,21Z-Tetracosahexaenoic Acid -> AMP + Diphosphate + Tetracosa-6,9,12,15,18,21-All-Cis-Hexaenoyl Coenzyme A in the endoplasmic reticulum. Long-Chain-Fatty-Acid- Coenzyme A Ligase, encoded by (SLC27A2) or (ACSL4) or (ACSL3) or (ACSL1) or (ACSL5) or (ACSL6).
- ATP + CoA + 6Z,9Z,12Z,15Z,18Z-Tetracosapentaenoic Acid -> AMP + Diphosphate + Tetracosa-6,9,12,15,18-All-Cis-Pentaenoyl Coenzyme A in the endoplasmic reticulum. Long-Chain-Fatty-Acid- Coenzyme A Ligase, encoded by (SLC27A2) or (ACSL4) or (ACSL3) or (ACSL1) or (ACSL5) or (ACSL6).
- H+ + Linoleic Coenzyme A + Malonyl Coenzyme A -> CO2 + CoA + 3-Oxoeicosa-Cis,Cis-11,14-Dienoyl Coenzyme A in the cytosol. RE3161, encoded by (ELOVL4) or (ELOVL6) or (ELOVL5) or (ELOVL2).
- H+ + NADPH + 3-Oxoeicosa-Cis,Cis-11,14-Dienoyl Coenzyme A <-> NADP+ + (3S)-Hydroxy-Eicosa-Cis,Cis-11,14-Dienoyl Coenzyme A in the cytosol. RE3162, no gene assigned.
- (3S)-Hydroxy-Eicosa-Cis,Cis-11,14-Dienoyl Coenzyme A <-> H2O + Trans,Cis,Cis-2,11,14-Eicosatrienoyl Coenzyme A in the cytosol. RE3163, no gene assigned.
- H+ + NADPH + Trans,Cis,Cis-2,11,14-Eicosatrienoyl Coenzyme A <-> NADP+ + (11Z,14Z)-Icosadienoyl Coenzyme A in the cytosol. RE3164, no gene assigned.
- H2O + (11Z,14Z)-Icosadienoyl Coenzyme A -> CoA + 11Z,14Z-Eicosadienoic Acid in the cytosol. Palmitoyl Coenzyme A Hydrolase, encoded by ACOT7 or ACOT2 or BAAT or ACOT4 or ACOT1 or ACOT6 or LOC344967.
- 2-Methylcrotonoyl Coenzyme A [mitochondrion] <-> 2-Methylcrotonoyl Coenzyme A [cytosol]. Transport of 2-Methylcrotonoyl Coenzyme A into Cytosol, encoded by DBI.
- (R)-3-Hydroxybutanoyl Coenzyme A [mitochondrion] <-> (R)-3-Hydroxybutanoyl Coenzyme A [cytosol]. Transport of (R)-3-Hydroxybutanoyl Coenzyme A into Cytosol, encoded by DBI.
- Decanoate (N-C10:0) [extracellular space] <-> Decanoate (N-C10:0) [cytosol]. Transport of Decanoate (N-C10:0) by Diffusion, encoded by SLC27A2.
- ATP [cytosol] + CoA [cytosol] + 13-Docosenoate [extracellular space] -> AMP [cytosol] + Diphosphate [cytosol] + 13-Docosenoyl Coenzyme A [cytosol]. Absorption Or Uptake of 13-Docosenoic Acid into Cells, encoded by SLC27A1 or SLC27A2 or SLC27A3 or SLC27A4 or SLC27A5 or SLC27A6.
- Docosanoic Acid [extracellular space] <-> Docosanoic Acid [cytosol]. Uptake of Docosanoic Acid by Cells by Diffusion, no gene assigned.
- Docosanoic Acid [cytosol] <-> Docosanoic Acid [endoplasmic reticulum]. Transport of Docosanoic Acid by Diffusion, no gene assigned.
- ATP [cytosol] + CoA [cytosol] + Vaccenic Acid [extracellular space] -> AMP [cytosol] + Diphosphate [cytosol] + 11-Octadecenoyl Coenzyme A [cytosol]. Uptake of Vaccenic Acid, encoded by SLC27A1 or SLC27A2 or SLC27A3 or SLC27A4 or SLC27A5 or SLC27A6.
- H2O + 7Z-Hexadecenoyl Coenzyme A -> CoA + 7Z-Hexadecenoic Acid in the cytosol. Palmitoyl Coenzyme A Hydrolase, encoded by ACOT7 or ACOT2 or BAAT or ACOT4 or ACOT1 or ACOT6 or LOC344967.
- H2O + 9Z-Heptadecenoyl Coenzyme A -> CoA + 9Z-Heptadecenoic Acid in the cytosol. Palmitoyl Coenzyme A Hydrolase, encoded by ACOT7 or ACOT2 or BAAT or ACOT4 or ACOT1 or ACOT6 or LOC344967.
- H2O + 13Z-Octadecenoyl Coenzyme A -> CoA + 13Z-Octadecenoic Acid in the cytosol. Palmitoyl Coenzyme A Hydrolase, encoded by ACOT7 or ACOT2 or BAAT or ACOT4 or ACOT1 or ACOT6 or LOC344967.
- H2O + 9Z-Eicosenoyl Coenzyme A -> CoA + 9Z-Eicosenoic Acid in the cytosol. Palmitoyl Coenzyme A Hydrolase, encoded by ACOT7 or ACOT2 or BAAT or ACOT4 or ACOT1 or ACOT6 or LOC344967.
- 11 NAD+ + 11 CoA + 7 Oxygen + 11 H2O + 12Z,15Z,18Z,21Z-Tetracosatetraenoyl Coenzyme A -> 11 H+ + 11 NADH + 12 Acetyl Coenzyme A + 7 Hydrogen Peroxide in the peroxisome. HMR 3053, no gene assigned.
- Acetyl Coenzyme A + L-Carnitine <-> CoA + O-Acetylcarnitine in the peroxisome. Carnitine O-Acetyltransferase, Reverse Direction, Peroxisomal (EC 2.3.1.7), encoded by CRAT.
- 10 NAD+ + 10 CoA + 10 Oxygen + 10 H2O + Tricosanoyl Coenzyme A -> 10 H+ + 10 NADH + 10 Acetyl Coenzyme A + 10 Hydrogen Peroxide + Propanoyl Coenzyme A in the peroxisome. HMR 3056, no gene assigned.
- L-Carnitine + Propanoyl Coenzyme A <-> CoA + O-Propanoylcarnitine in the peroxisome. Carnitine O-Aceyltransferase, Peroxisomal, encoded by CRAT.
- FAD + Docosanoyl Coenzyme A -> FADH2 + (2E)-Docosenoyl Coenzyme A in the mitochondrion. Medium-Chain Acyl Coenzyme A Dehydrogenase, encoded by ACADVL or ACADL or ACADM or ACAD9.
- H2O + (2E)-Docosenoyl Coenzyme A -> 3-Hydroxydocosanoyl Coenzyme A in the mitochondrion. Enoyl Coenzyme A Hydratase, encoded by HADHA or ECHS1.
- NAD+ + 3-Hydroxydocosanoyl Coenzyme A -> H+ + NADH + 3-Oxodocosanoyl Coenzyme A in the mitochondrion. 3-Hydroxyacyl Coenzyme A Dehydrogenase, encoded by HSD17B10 or HADHA or HADH.
- CoA + 3-Oxodocosanoyl Coenzyme A -> Acetyl Coenzyme A + Arachidoyl Coenzyme A in the mitochondrion. Acetyl Coenzyme A C-Acyltransferase, encoded by HADHA or HADHB or ACAA2.
- H2O + NAD+ + CoA + FAD + Arachidoyl Coenzyme A -> H+ + NADH + Acetyl Coenzyme A + FADH2 + Stearoyl Coenzyme A (N-C18:0 Coenzyme A) in the mitochondrion. Beta Oxidation of Long Chain Fatty Acid, encoded by (ACADS) or (ACADM).
- FAD + Stearoyl Coenzyme A (N-C18:0 Coenzyme A) -> FADH2 + (2E)-Octadecenoyl Coenzyme A in the mitochondrion. Medium-Chain Acyl Coenzyme A Dehydrogenase, encoded by ACADVL or ACADL or ACADM or ACAD9.
- 5 H2O + 5 NAD+ + 5 CoA + 4 FAD + (2E)-Octadecenoyl Coenzyme A -> 5 H+ + 5 NADH + 5 Acetyl Coenzyme A + 4 FADH2 + Octanoyl Coenzyme A (N-C8:0 Coenzyme A) in the mitochondrion. Beta Oxidation Fatty Acid, encoded by (ACADS) or (ACADM).
- FAD + Heneicosanoyl Coenzyme A -> FADH2 + (2E)-Heneicosenoyl Coenzyme A in the mitochondrion. Medium-Chain Acyl Coenzyme A Dehydrogenase, encoded by ACADVL or ACADL or ACADM or ACAD9.
- H2O + (2E)-Heneicosenoyl Coenzyme A -> 3-Hydroxyheneicosanoyl Coenzyme A in the mitochondrion. Enoyl Coenzyme A Hydratase, encoded by HADHA or ECHS1.
- NAD+ + 3-Hydroxyheneicosanoyl Coenzyme A -> H+ + NADH + 3-Oxoheneicosanoyl Coenzyme A in the mitochondrion. 3-Hydroxyacyl Coenzyme A Dehydrogenase, encoded by HSD17B10 or HADHA or HADH.
- CoA + 3-Oxoheneicosanoyl Coenzyme A -> Acetyl Coenzyme A + Nonadecanoyl Coenzyme A in the mitochondrion. Acetyl Coenzyme A C-Acyltransferase, encoded by HADHA or HADHB or ACAA2.
- FAD + Nonadecanoyl Coenzyme A -> FADH2 + (2E)-Nonadecenoyl Coenzyme A in the mitochondrion. Medium-Chain Acyl Coenzyme A Dehydrogenase, encoded by ACADVL or ACADL or ACADM or ACAD9.
- H2O + (2E)-Nonadecenoyl Coenzyme A -> 3-Hydroxynonadecanoyl Coenzyme A in the mitochondrion. Enoyl Coenzyme A Hydratase, encoded by HADHA or ECHS1.
- NAD+ + 3-Hydroxynonadecanoyl Coenzyme A -> H+ + NADH + 3-Oxononadecanoyl Coenzyme A in the mitochondrion. 3-Hydroxyacyl Coenzyme A Dehydrogenase, encoded by HSD17B10 or HADHA or HADH.
- CoA + 3-Oxononadecanoyl Coenzyme A -> Acetyl Coenzyme A + Heptadecanoyl Coenzyme A in the mitochondrion. Acetyl Coenzyme A C-Acyltransferase, encoded by HADHA or HADHB or ACAA2.
- FAD + Heptadecanoyl Coenzyme A -> FADH2 + Trans-Delta-2-Heptadecanoyl Coenzyme A in the mitochondrion. Dehydrogenation of Heptadecanoyl Coa, encoded by ACADL.
- H2O + Trans-Delta-2-Heptadecanoyl Coenzyme A -> H+ + CoA + Trans-Delta-2-Heptadecanoic Acid in the mitochondrion. Hydrolysis of Heptadecenoyl Coa, encoded by ACOT2 or ACOT7 or ACOT8 or ACOT13.
- FAD + Tridecanoyl Coenzyme A -> FADH2 + (2E)-Tridecenoyl Coenzyme A in the mitochondrion. Medium-Chain Acyl Coenzyme A Dehydrogenase, encoded by ACADVL or ACADL or ACADM or ACAD9.
- H2O + (2E)-Tridecenoyl Coenzyme A -> 3-Hydroxytridecanoyl Coenzyme A in the mitochondrion. Enoyl Coenzyme A Hydratase, encoded by HADHA or ECHS1.
- NAD+ + 3-Hydroxytridecanoyl Coenzyme A -> H+ + NADH + 3-Oxotridecanoyl Coenzyme A in the mitochondrion. 3-Hydroxyacyl Coenzyme A Dehydrogenase, encoded by HSD17B10 or HADHA or HADH.
- CoA + 3-Oxotridecanoyl Coenzyme A -> Acetyl Coenzyme A + Undecanoyl Coenzyme A in the mitochondrion. Acetyl Coenzyme A C-Acyltransferase, encoded by HADHA or HADHB or ACAA2.
- FAD + Undecanoyl Coenzyme A -> FADH2 + (2E)-Undecenoyl Coenzyme A in the mitochondrion. Medium-Chain Acyl Coenzyme A Dehydrogenase, encoded by ACADM or ACAD9.
- H2O + (2E)-Undecenoyl Coenzyme A -> 3-Hydroxyundecanoyl Coenzyme A in the mitochondrion. Enoyl Coenzyme A Hydratase, encoded by HADHA or ECHS1.
- NAD+ + 3-Hydroxyundecanoyl Coenzyme A -> H+ + NADH + 3-Oxoundecanoyl Coenzyme A in the mitochondrion. 3-Hydroxyacyl Coenzyme A Dehydrogenase, encoded by HSD17B10 or HADHA or HADH.
- CoA + 3-Oxoundecanoyl Coenzyme A -> Acetyl Coenzyme A + Nonanoyl Coenzyme A in the mitochondrion. Acetyl Coenzyme A C-Acyltransferase, encoded by HADHA or HADHB or ACAA2.
- FAD + Nonanoyl Coenzyme A -> FADH2 + (2E)-Nonenoyl Coenzyme A in the mitochondrion. Medium-Chain Acyl Coenzyme A Dehydrogenase, encoded by ACADM or ACAD9.
- H2O + (2E)-Nonenoyl Coenzyme A -> 3-Hydroxynonanoyl Coenzyme A in the mitochondrion. Enoyl Coenzyme A Hydratase, encoded by HADHA or ECHS1.
- NAD+ + 3-Hydroxynonanoyl Coenzyme A -> H+ + NADH + 3-Oxononanoyl Coenzyme A in the mitochondrion. 3-Hydroxyacyl Coenzyme A Dehydrogenase, encoded by HSD17B10 or HADHA or HADH.
- CoA + 3-Oxononanoyl Coenzyme A -> Acetyl Coenzyme A + Heptanoyl Coenzyme A in the mitochondrion. Acetyl Coenzyme A C-Acyltransferase, encoded by HADHA or HADHB or ACAA2.
- FAD + Heptanoyl Coenzyme A -> FADH2 + (2E)-Heptenoyl Coenzyme A in the mitochondrion. Medium-Chain Acyl Coenzyme A Dehydrogenase, encoded by ACADM or ACAD9.
- H2O + (2E)-Heptenoyl Coenzyme A -> 3-Hydroxyheptanoyl Coenzyme A in the mitochondrion. Enoyl Coenzyme A Hydratase, encoded by HADHA or ECHS1.
- NAD+ + 3-Hydroxyheptanoyl Coenzyme A -> H+ + NADH + 3-Oxoheptanoyl Coenzyme A in the mitochondrion. 3-Hydroxyacyl Coenzyme A Dehydrogenase, encoded by HSD17B10 or HADHA or HADH.
- CoA + 3-Oxoheptanoyl Coenzyme A -> Acetyl Coenzyme A + Pentanoyl Coenzyme A in the mitochondrion. Acetyl Coenzyme A C-Acyltransferase, encoded by HADHA or HADHB or ACAA2.
- FAD + Pentanoyl Coenzyme A -> FADH2 + (2E)-Pentenoyl Coenzyme A in the mitochondrion. 2-Methyl-Branched-Chain-Enoyl Coenzyme A Reductase, encoded by ACADSB.
- H2O + (2E)-Pentenoyl Coenzyme A -> 3-Hydroxypentanoyl Coenzyme A in the mitochondrion. Enoyl Coenzyme A Hydratase, encoded by HADHA or ECHS1.
- NAD+ + 3-Hydroxypentanoyl Coenzyme A -> H+ + NADH + 3-Oxopentanoyl Coenzyme A in the mitochondrion. 3-Hydroxyacyl Coenzyme A Dehydrogenase, encoded by HSD17B10 or HADHA or HADH.
- CoA + 3-Oxopentanoyl Coenzyme A -> Acetyl Coenzyme A + Propanoyl Coenzyme A in the mitochondrion. Acetyl Coenzyme A C-Acyltransferase, encoded by HADHA or HADHB or ACAA2.
- FAD + Docosenoyl Coenzyme A -> FADH2 + Trans,Cis-2,13-Docosadienoyl Coenzyme A in the mitochondrion. Medium-Chain Acyl Coenzyme A Dehydrogenase, encoded by ACADVL or ACADL or ACADM or ACAD9.
- H2O + Trans,Cis-2,13-Docosadienoyl Coenzyme A -> 3(S)-Hydroxy-13Cis-Docosenoyl Coenzyme A in the mitochondrion. Enoyl Coenzyme A Hydratase, encoded by HADHA or ECHS1.
- NAD+ + 3(S)-Hydroxy-13Cis-Docosenoyl Coenzyme A -> H+ + NADH + 3-Oxo-13Cis-Docosenoyl Coenzyme A in the mitochondrion. 3-Hydroxyacyl Coenzyme A Dehydrogenase, encoded by HSD17B10 or HADHA or HADH.
- CoA + 3-Oxo-13Cis-Docosenoyl Coenzyme A -> Acetyl Coenzyme A + 11Z-Eicosenoyl Coenzyme A in the mitochondrion. Acetyl Coenzyme A C-Acyltransferase, encoded by HADHA or HADHB or ACAA2.
- FAD + 5Z-Tetradecenoyl Coenzyme A -> FADH2 + Trans,Cis-Myristo-2,5-Dienoyl Coenzyme A in the mitochondrion. Medium-Chain Acyl Coenzyme A Dehydrogenase, encoded by ACADVL or ACADL or ACADM or ACAD9.
- H2O + Trans,Cis-Myristo-2,5-Dienoyl Coenzyme A -> Cis-(3S)-Hydroxytetradec-5-Enoyl Coenzyme A in the mitochondrion. Enoyl Coenzyme A Hydratase, encoded by HADHA or ECHS1.
- NAD+ + Cis-(3S)-Hydroxytetradec-5-Enoyl Coenzyme A -> H+ + NADH + 3-Oxomyrist-5-Enoyl Coenzyme A in the mitochondrion. 3-Hydroxyacyl Coenzyme A Dehydrogenase, encoded by HSD17B10 or HADHA or HADH.
- CoA + 3-Oxomyrist-5-Enoyl Coenzyme A -> Acetyl Coenzyme A + Cis-Dodec-3-Enoyl Coenzyme A in the mitochondrion. Acetyl Coenzyme A C-Acyltransferase, encoded by HADHA or HADHB or ACAA2.
- FAD + 13Z-Eicosenoyl Coenzyme A -> FADH2 + Trans,Cis-2,13-Eicosadienoyl Coenzyme A in the mitochondrion. Medium-Chain Acyl Coenzyme A Dehydrogenase, encoded by ACADVL or ACADL or ACADM or ACAD9.
- H2O + Trans,Cis-2,13-Eicosadienoyl Coenzyme A -> 3(S)-Hydroxy-13-Cis-Eicosenoyl Coenzyme A in the mitochondrion. Enoyl Coenzyme A Hydratase, encoded by HADHA or ECHS1.
- NAD+ + 3(S)-Hydroxy-13-Cis-Eicosenoyl Coenzyme A -> H+ + NADH + 3-Oxo-13-Cis-Eicosenoyl Coenzyme A in the mitochondrion. 3-Hydroxyacyl Coenzyme A Dehydrogenase, encoded by HSD17B10 or HADHA or HADH.
- CoA + 3-Oxo-13-Cis-Eicosenoyl Coenzyme A -> Acetyl Coenzyme A + 11Z-Octadecenoyl Coenzyme A in the mitochondrion. Acetyl Coenzyme A C-Acyltransferase, encoded by HADHA or HADHB or ACAA2.
- Oxygen + 17Z-Hexacosenoyl Coenzyme A -> Hydrogen Peroxide + Trans,Cis-2,17-Hexacosadienoyl Coenzyme A in the peroxisome. Acyl Coenzyme A Oxidase, encoded by ACOX3 or ACOX1.
- H2O + Trans,Cis-2,17-Hexacosadienoyl Coenzyme A -> 3(S)-Hydroxy-Hexacosenoyl Coenzyme A in the peroxisome. Enoyl Coenzyme A Hydratase, encoded by EHHADH.
- NAD+ + 3(S)-Hydroxy-Hexacosenoyl Coenzyme A -> H+ + NADH + 3-Oxo-Hexacosenoyl Coenzyme A in the peroxisome. 3-Hydroxyacyl Coenzyme A Dehydrogenase, encoded by EHHADH or HSD17B4.
- CoA + 3-Oxo-Hexacosenoyl Coenzyme A -> Acetyl Coenzyme A + Cis-15-Tetracosenoyl Coenzyme A in the peroxisome. Acetyl Coenzyme A C-Acyltransferase, encoded by ACAA1 or MYO5B.
- 7 H2O + 7 NAD+ + 7 CoA + 6 FAD + 10Z-Heptadecenoyl Coenzyme A -> 7 H+ + 7 NADH + 7 Acetyl Coenzyme A + Propanoyl Coenzyme A + 6 FADH2 in the mitochondrion. HMR 3396, no gene assigned.
- 7 H2O + 7 NAD+ + 7 CoA + 6 FAD + 9Z-Heptadecenoyl Coenzyme A -> 7 H+ + 7 NADH + 7 Acetyl Coenzyme A + Propanoyl Coenzyme A + 6 FADH2 in the mitochondrion. HMR 3397, no gene assigned.
- 8 H2O + 8 NAD+ + 8 CoA + 7 FAD + 7Z-Octadecenoyl Coenzyme A -> 8 H+ + 8 NADH + 9 Acetyl Coenzyme A + 7 FADH2 in the mitochondrion. Enoyl Coenzyme A Hydratase, encoded by ACAA1 or HSD17B10 or ACADVL or HADHA or ACADL or ACADM or ECHS1 or HADHB or HADH or ACAA2 or ACAD9.
- 9 H2O + 9 NAD+ + 9 CoA + 8 FAD + 9Z-Eicosenoyl Coenzyme A -> 9 H+ + 9 NADH + 10 Acetyl Coenzyme A + 8 FADH2 in the mitochondrion. Enoyl Coenzyme A Hydratase, encoded by ACAA1 or HSD17B10 or ACADVL or HADHA or ACADL or ACADM or ECHS1 or HADHB or HADH or ACAA2 or ACAD9.
- 9 H2O + 9 NAD+ + 9 CoA + 7 FAD + 8Z,11Z-Eicosadienoyl Coenzyme A -> 9 H+ + 9 NADH + 10 Acetyl Coenzyme A + 7 FADH2 in the mitochondrion. Enoyl Coenzyme A Hydratase, encoded by ACAA1 or HSD17B10 or ACADVL or HADHA or ACADL or ACADM or ECHS1 or HADHB or HADH or ACAA2 or ACAD9.
- 9 H2O + 9 NAD+ + 9 CoA + 6 FAD + 5Z,8Z,11Z-Eicosatrienoyl Coenzyme A -> 9 H+ + 9 NADH + 10 Acetyl Coenzyme A + 6 FADH2 in the mitochondrion. Enoyl Coenzyme A Hydratase, encoded by ACAA1 or HSD17B10 or ACADVL or HADHA or ACADL or ACADM or ECHS1 or HADHB or HADH or ACAA2 or ACAD9.
- 10 H2O + 10 NAD+ + 10 CoA + 9 FAD + 11Z-Docosenoyl Coenzyme A -> 10 H+ + 10 NADH + 11 Acetyl Coenzyme A + 9 FADH2 in the mitochondrion. Enoyl Coenzyme A Hydratase, encoded by ACAA1 or HSD17B10 or ACADVL or HADHA or ACADL or ACADM or ECHS1 or HADHB or HADH or ACAA2 or ACAD9.
- 9 H2O + 9 NAD+ + 9 CoA + 7 FAD + (11Z,14Z)-Icosadienoyl Coenzyme A -> 9 H+ + 9 NADH + 10 Acetyl Coenzyme A + 7 FADH2 in the mitochondrion. Enoyl Coenzyme A Hydratase, encoded by ACAA1 or HSD17B10 or ACADVL or HADHA or ACADL or ACADM or ECHS1 or HADHB or HADH or ACAA2 or ACAD9.
- 10 H2O + 10 NAD+ + 10 CoA + 8 FAD + 13Z,16Z-Docosadienoyl Coenzyme A -> 10 H+ + 10 NADH + 11 Acetyl Coenzyme A + 8 FADH2 in the mitochondrion. Enoyl Coenzyme A Hydratase, encoded by ACAA1 or HSD17B10 or ACADVL or HADHA or ACADL or ACADM or ECHS1 or HADHB or HADH or ACAA2 or ACAD9.
- 10 H2O + 10 NAD+ + 10 CoA + 7 FAD + 10Z,13Z,16Z-Docosatrienoyl Coenzyme A -> 10 H+ + 10 NADH + 11 Acetyl Coenzyme A + 7 FADH2 in the mitochondrion. Enoyl Coenzyme A Hydratase, encoded by ACAA1 or HSD17B10 or ACADVL or HADHA or ACADL or ACADM or ECHS1 or HADHB or HADH or ACAA2 or ACAD9.
- 9 H2O + 9 NAD+ + 9 CoA + 6 FAD + 11Z,14Z,17Z-Eicosatrienoyl Coenzyme A -> 9 H+ + 9 NADH + 10 Acetyl Coenzyme A + 6 FADH2 in the mitochondrion. Enoyl Coenzyme A Hydratase, encoded by ACAA1 or HSD17B10 or ACADVL or HADHA or ACADL or ACADM or ECHS1 or HADHB or HADH or ACAA2 or ACAD9.
- 10 H2O + 10 NAD+ + 10 CoA + 7 FAD + 13Z,16Z,19Z-Docosatrienoyl Coenzyme A -> 10 H+ + 10 NADH + 11 Acetyl Coenzyme A + 7 FADH2 in the mitochondrion. Enoyl Coenzyme A Hydratase, encoded by ACAA1 or HSD17B10 or ACADVL or HADHA or ACADL or ACADM or ECHS1 or HADHB or HADH or ACAA2 or ACAD9.
- 10 H2O + 10 NAD+ + 10 CoA + 6 FAD + 10Z,13Z,16Z,19Z-Docosatetraenoyl Coenzyme A -> 10 H+ + 10 NADH + 11 Acetyl Coenzyme A + 6 FADH2 in the mitochondrion. Enoyl Coenzyme A Hydratase, encoded by ACAA1 or HSD17B10 or ACADVL or HADHA or ACADL or ACADM or ECHS1 or HADHB or HADH or ACAA2 or ACAD9.